Methylococcus capsulatus str. Bath (ModelSEED/ProjectNotebooks): genome-scale metabolic model of Methylococcus capsulatus str. Bath
File Methylococcus capsulatus str. Bath.xml in the GitHub repository ModelSEED/ProjectNotebooks.

The model has 1026 reactions, 970 metabolites and 687 genes. Metabolites by compartment: cytosol 919, extracellular space 51.
The model file names no subsystems; reactions are grouped by the subsystem or pathway that their identifiers have in BiGG, VMH, KEGG or MetaCyc, so a group may be only a fragment of its pathway.

Subsystems (reactions, genes):
- Reactions with no subsystem: 353, 212
- Transport: 69, 84
- Exchange and demand reactions: 52, 0
- Purine metabolism: 47, 31
- Porphyrin and chlorophyll metabolism: 44, 33
- Pyrimidine metabolism: 37, 36
- Fatty acid biosynthesis: 32, 10
- Cysteine and methionine metabolism: 21, 21
- Phenylalanine, tyrosine and tryptophan biosynthesis: 19, 17
- Lipopolysaccharide biosynthesis: 18, 15
- Glycine, serine and threonine metabolism: 17, 18
- Glycolysis / Gluconeogenesis: 17, 20
- Arginine and proline metabolism: 16, 14
- Pentose phosphate pathway: 14, 20
- Folate biosynthesis: 13, 11
- Nicotinate and nicotinamide metabolism: 13, 12
- Terpenoid backbone biosynthesis: 12, 8
- Glyoxylate and dicarboxylate metabolism: 11, 11
- Pantothenate and CoA biosynthesis: 11, 9
- Alanine, aspartate and glutamate metabolism: 11, 16
- Citrate cycle (TCA cycle): 10, 11
- Ubiquinone and other terpenoid-quinone biosynthesis: 10, 13
- Histidine metabolism: 10, 12
- Valine, leucine and isoleucine biosynthesis: 9, 6
- Lysine biosynthesis: 9, 8
- Riboflavin metabolism: 9, 9
- One carbon pool by folate: 8, 6
- Vitamin B6 metabolism: 7, 6
- Thiamine metabolism: 7, 6
- Nitrogen metabolism: 6, 12
- Methane metabolism: 6, 11
- Pyruvate metabolism: 6, 8
- Amino sugar and nucleotide sugar metabolism: 6, 6
- Streptomycin biosynthesis: 6, 8
- Peptidoglycan biosynthesis: 6, 4
- Carbon fixation in photosynthetic organisms: 5, 8
- Biotin metabolism: 4, 4
- Fructose and mannose metabolism: 4, 5
- Glycerophospholipid metabolism: 4, 2
- Propanoate metabolism: 4, 3
- Glutathione metabolism: 4, 6
- Valine, leucine and isoleucine degradation: 3, 1
- Carotenoid biosynthesis: 3, 1
- D-Glutamine and D-glutamate metabolism: 3, 3
- D-Alanine metabolism: 3, 3
- Lysine degradation: 2, 1
- beta-Alanine metabolism: 2, 2
- Galactose metabolism: 2, 3
- Lipid A-core biosynthesis (E. coli K-12): 2, 2
- aerobic respiration I (cytochrome c): 2, 5
- Sulfur metabolism: 2, 2
- Starch and sucrose metabolism: 2, 2
- Pentose and glucuronate interconversions: 2, 2
- long-chain fatty acid activation: 2, 2
- Inositol phosphate metabolism: 2, 2
- L-lysine biosynthesis I: 1, 1
- enterobacterial common antigen biosynthesis: 1, 1
- Tropane, piperidine and pyridine alkaloid biosynthesis: 1, 0
- rubber biosynthesis: 1, 1
- glycerol degradation V: 1, 2
- Glycerolipid metabolism: 1, 2
- molybdenum cofactor biosynthesis: 1, 9
- L-leucine degradation I: 1, 1
- Cyanoamino acid metabolism: 1, 1
- catechol degradation to beta-ketoadipate: 1, 1
- Aminobenzoate degradation: 1, 1
- superpathway of purine nucleotides de novo biosynthesis II: 1, 1
- ophiobolin F biosynthesis: 1, 2
- superpathway of histidine, purine, and pyrimidine biosynthesis: 1, 1
- pentose phosphate pathway (oxidative branch) I: 1, 2
- superoxide radicals degradation: 1, 2
- superpathway of phospholipid biosynthesis I (bacteria): 1, 2
- superpathway of (Kdo)2-lipid A biosynthesis: 1, 1
- superpathway of chorismate metabolism: 1, 2
- Carbon fixation pathways in prokaryotes: 1, 4
- Taurine and hypotaurine metabolism: 1, 1
- Phenylalanine metabolism: 1, 2
- sedoheptulose bisphosphate bypass: 1, 1
- ATP biosynthesis: 1, 1
- (aminomethyl)phosphonate degradation: 1, 1
- aminopropanol phosphate biosynthesis II: 1, 0
- L-isoleucine degradation I: 1, 1

Biomass reaction Biomass: 5.13031e-06 Tetrahydrofolate + 3.06711e-06 NADP + 5.66765e-06 CDP + 1.73853e-05 Dianteisoheptadecanoylphosphatidylethanolamine + 4.82532e-06 10-Formyltetrahydrofolate + 5.37288e-06 TPP + 3.6075e-05 Cu2+ + 4.13223e-05 Mn2+ + 9.23873e-06 Pyridoxal phosphate + 5.82751e-05 K+ + 0.025 DNA + 2.97477e-06 CoA + 40 ATP + 6.56858e-06 AMP + 7.42721e-06 GSH + 1.73853e-05 Diisoheptadecanoylphosphatidylethanolamine + 6.36618e-06 ACP + 6.76407e-05 Bactoprenyl diphosphate + 3.70151e-06 Heme + 1.43935e-06 Calomide + 40 H2O + 1.29132e-05 PPi + 4.73485e-06 CTP + 3.85208e-05 Co2+ + 6.49351e-05 Cl- + 2.90259e-06 FAD + 6.27825e-06 GMP + 3.4965e-05 Zn2+ + 4.05844e-05 Fe2+ + 1.66889e-05 Diisoheptadecanoylphosphatidylglycerol + 1.60875e-05 Phosphatidylglycerol dioctadecanoyl + 1.66889e-05 Dianteisoheptadecanoylphosphatidylglycerol + 4.97315e-06 5-Methyltetrahydrofolate + 7.05816e-06 CMP + 5.15358e-06 GDP + 9.4697e-05 Mg + 2.503e-06 Siroheme + 2.36742e-05 Sulfate + 6.04449e-06 Riboflavin + 1.49844e-05 core oligosaccharide lipid A + 3.13048e-06 Ubiquinone-8 + 3.15338e-05 Peptidoglycan polymer (n subunits) + 2.52525e-05 Putrescine + 3.43312e-06 NAD + 5.68182e-05 Ca2+ + 4.37063e-06 GTP + 5.69606e-06 S-Adenosyl-L-methionine + 0.5 Protein + 0.05 mRNA + 4.05844e-05 fe3 + 1.67336e-05 phosphatidylethanolamine dioctadecanoyl + 1.53563e-05 Spermidine => 1.43935e-06 Cobinamide + 40 ADP + 3.15338e-05 Peptidoglycan polymer (n-1 subunits) + 6.36618e-06 apo-ACP + 40 H+ + Biomass + 40 Phosphate + 1.43935e-06 Dimethylbenzimidazole